# Porphyrin Metabolism (SMP0442029)

Organism: Stenotrophomonas maltophilia K279a
Category: Metabolite Pathway / Metabolic
Propagated by homology from SMP0000953

## Description
The metabolism of porphyrin begins with with glutamic acid being processed by an ATP-driven glutamyl-tRNA synthetase by interacting with hydrogen ion and tRNA(Glu), resulting in amo, pyrophosphate and L-glutamyl-tRNA(Glu) Glutamic acid. Glutamic acid can be obtained as a result of L-glutamate metabolism pathway, glutamate / aspartate : H+ symporter GltP, glutamate:sodium symporter or a glutamate / aspartate ABC transporter . L-glutamyl-tRNA(Glu) Glutamic acid interacts with a NADPH glutamyl-tRNA reductase resulting in a NADP, a tRNA(Glu) and a (S)-4-amino-5-oxopentanoate. This compound interacts with a glutamate-1-semialdehyde aminotransferase resulting a 5-aminolevulinic acid. This compound interacts with a porphobilinogen synthase resulting in a hydrogen ion, water and porphobilinogen. The latter compound interacts with water resulting in hydroxymethylbilane synthase resulting in ammonium, and hydroxymethylbilane. Hydroxymethylbilane can either be dehydrated to produce uroporphyrinogen I or interact with a uroporphyrinogen III synthase resulting in a water molecule and a uroporphyrinogen III. Uroporphyrinogen I interacts with hydrogen ion through a uroporphyrinogen decarboxylase resulting in a carbon dioxide and a coproporphyrinogen I Uroporphyrinogen III can be metabolized into precorrin by interacting with a S-adenosylmethionine through a siroheme synthase resulting in hydrogen ion, an s-adenosylhomocysteine and a precorrin-1. On the other hand, Uroporphyrinogen III interacts with hydrogen ion through a uroporphyrinogen decarboxylase resulting in a carbon dioxide and a Coproporphyrinogen III. Precorrin-1 reacts with a S-adenosylmethionine through a siroheme synthase resulting in a S-adenosylhomocysteine and a Precorrin-2. The latter compound is processed by a NAD dependent uroporphyrin III C-methyltransferase [multifunctional] resulting in a NADH and a sirohydrochlorin. This compound then interacts with Fe 2+ uroporphyrin III C-methyltransferase [multifunctional] resulting in a hydrogen ion and a siroheme. The siroheme is then processed in sulfur metabolism pathway. Uroporphyrinogen III can be processed in anaerobic or aerobic condition. Anaerobic: Uroporphyrinogen III interacts with an oxygen molecule, a hydrogen ion through a coproporphyrinogen III oxidase resulting in water, carbon dioxide and protoporphyrinogen IX. The latter compound then interacts with an 3 oxygen molecule through a protoporphyrinogen oxidase resulting in 3 hydrogen peroxide and a Protoporphyrin IX Aerobic: Uroporphyrinogen III reacts with S-adenosylmethionine through a coproporphyrinogen III dehydrogenase resulting in carbon dioxide, 5-deoxyadenosine, L-methionine and protoporphyrinogen IX. The latter compound interacts with a meanquinone through a protoporphyrinogen oxidase resulting in protoporphyrin IX. The protoporphyrin IX interacts with Fe 2+ through a ferrochelatase resulting in a hydrogen ion and a ferroheme b. The ferroheme b can either be incorporated into the oxidative phosphorylation as a cofactor of the enzymes involved in that pathway or it can interact with hydrogen peroxide through a catalase HPII resulting in a heme D. Heme D can then be incorporated into the oxidative phosphyrlation pathway as a cofactor of the enzymes involved in that pathway. Ferroheme b can also interact with water and a farnesyl pyrophosphate through a heme O synthase resulting in a release of pyrophosphate and heme O. Heme O is then incorporated into the Oxidative phosphorylation pathway.